Alternate Carbon Metabolism in an organism or community that the file does not name
Subsystem of iJL208 with inactive CHTNDAe (jclachance/iJL208), a genome-scale metabolic model of an organism or community that the file does not name. It holds 11 reactions and 13 genes.

1. Beta-fructofuranosidase, EC 3.2.1.26
   H2O + Sucrose 6-phosphate => D-Fructose + D-Glucose 6-phosphate  (cytosol)
   Genes: Mfl515 or Mfl526

2. hexokinase (D-fructose:ATP), EC 2.7.1.1, 2.7.1.4
   ATP + D-Fructose => ADP + D-Fructose 6-phosphate + H+  (cytosol)
   Genes: Mfl514

3. CHTDNAe
   Chitin monomer C8H13NO5 + 3 H2O => 3 Acetate + Chitosan C6H11NO4 + 3 H+  (extracellular space)
   Genes: Mfl558 Closed in the default model.

4. CHTONASEe
   Chitosan C6H11NO4 + 2 H2O <=> 3 D-Glucosamine  (extracellular space)
   Genes: Mfl347 or Mfl446

5. Putative dihydropteridine reductase, bounds at 0, EC 1.5.1.34
   6,7-Dihydropteridine + 3 H+ + NADPH => NADP+ + 5,6,7,8-tetrahydropteridine  (cytosol)
   Genes: Mfl289 Closed in the default model.

6. Glucosamine-6-phosphate deaminase, EC 3.5.99.6
   D-Glucosamine 6-phosphate + H2O => D-Fructose 6-phosphate + Ammonium  (cytosol)
   Genes: Mfl031

7. Phosphopentomutase 2 (deoxyribose), EC 5.4.2.7
   2-Deoxy-D-ribose 1-phosphate <=> 2-Deoxy-D-ribose 5-phosphate  (cytosol)
   Genes: Mfl120

8. deoxyribose-phosphate aldolase, EC 4.1.2.4
   2-Deoxy-D-ribose 5-phosphate => Acetaldehyde + Glyceraldehyde 3-phosphate  (cytosol)
   Genes: Mfl121 or Mfl639

9. ribokinase, EC 2.7.1.15
   ATP + D-Ribose => ADP + H+ + alpha-D-Ribose 5-phosphate  (cytosol)
   Genes: rbsK [Mfl642]

10. Phosphopentomutase, EC 5.4.2, 5.4.2.2, 5.4.2.7
   alpha-D-Ribose 5-phosphate <=> alpha-D-Ribose 1-phosphate  (cytosol)
   Genes: Mfl120

11. trehalose-6-phosphate hydrolase, EC 3.2.1.122, 3.2.1.93
   H2O + alpha,alpha'-Trehalose 6-phosphate => D-Glucose 6-phosphate + D-Glucose  (cytosol)
   Genes: Mfl499

Genes: Mfl515, Mfl526, Mfl558, Mfl347, Mfl446, Mfl289, Mfl121, Mfl639, Mfl031, Mfl514, Mfl120, rbsK, Mfl499